Glutathione metabolism in Veillonella sp oral taxon 158 str F0412
Subsystem of AGORA2 Veillonella sp oral taxon 158 str F0412, a genome-scale metabolic model of Veillonella sp oral taxon 158 str F0412, version 2.01. It holds 3 reactions and 4 genes.

reaction | equation | compartment | EC | gene rule | PMID
AMPTASECG: Alanyl Aminopeptidase (Cys-Gly) | L-cysteinylglycine + Water → L-cysteine + Glycine | cytosol | 3.4.11.1, 3.4.11.2, 3.4.11.23, 3.4.13.-, 3.4.13.18 | Veillonella_sp_oral_taxon_158_str_F0412__.RAST.CDS.1815 or Veillonella_sp_oral_taxon_158_str_F0412__.RAST.CDS.147 or Veillonella_sp_oral_taxon_158_str_F0412__.RAST.CDS.744 | -
GGTA: Gamma-glutamyltransferase | L-cysteinylglycine + L-glutamate → Reduced glutathione + Water | cytosol | 2.3.2.2 | - | -
GTHP: Glutathione Peroxidase | 2 Reduced glutathione + Hydrogen peroxide → Oxidized glutathione + 2 Water | cytosol | 1.11.1.9 | Veillonella_sp_oral_taxon_158_str_F0412__.RAST.CDS.488 | -

Genes: Veillonella_sp_oral_taxon_158_str_F0412__.RAST.CDS.1815, Veillonella_sp_oral_taxon_158_str_F0412__.RAST.CDS.147, Veillonella_sp_oral_taxon_158_str_F0412__.RAST.CDS.744, Veillonella_sp_oral_taxon_158_str_F0412__.RAST.CDS.488